Transport in an organism or community that the file does not name
Subsystem of gmx (ericamanga/SoybeanSeedModel), a genome-scale metabolic model of an organism or community that the file does not name. It holds 225 reactions.
The model file names no subsystems; reactions are grouped by the subsystem or pathway that their identifiers have in BiGG, VMH, KEGG or MetaCyc, so a group may be only a fragment of its pathway.

1. 10_FORMYL_THF_pc
   10-FORMYL-THF_p [plastid] <-> 10-FORMYL-THF_c [cytosol]

2. 2_KETOGLUTARATE_xc
   2-KETOGLUTARATE_x [peroxisome] <-> 2-oxoglutarate [cytosol]

3. 2KG_2K_ADIPATE_mc
   2K-ADIPATE_c [cytosol] + 2-oxoglutarate [mitochondrion] <-> 2-oxoglutarate [cytosol] + 2K-ADIPATE_m [mitochondrion]

4. 2KG_ACONITATE_mc
   H+ [cytosol] + 2-oxoglutarate [mitochondrion] + cis-aconitate [cytosol] <-> H+ [mitochondrion] + 2-oxoglutarate [cytosol] + cis-aconitate [mitochondrion]

5. 2KG_CIT_mc
   H+ [cytosol] + 2-oxoglutarate [mitochondrion] + citrate [cytosol] <-> H+ [mitochondrion] + 2-oxoglutarate [cytosol] + citrate [mitochondrion]

6. 2KG_ISOCITRATE_mc
   H+ [cytosol] + 2-oxoglutarate [mitochondrion] + D-threo-isocitrate [cytosol] <-> H+ [mitochondrion] + 2-oxoglutarate [cytosol] + D-threo-isocitrate [mitochondrion]

7. 2KG_MAL_mc
   (S)-malate [cytosol] + 2-oxoglutarate [mitochondrion] <-> 2-oxoglutarate [cytosol] + (S)-malate [mitochondrion]

8. 2KG_MAL_pc
   (S)-malate [cytosol] + 2-oxoglutarate [plastid] <-> 2-oxoglutarate [cytosol] + (S)-malate [plastid]

9. 2KG_OAA_mc
   2-oxoglutarate [mitochondrion] + Oxaloacetate [cytosol] <-> 2-oxoglutarate [cytosol] + Oxaloacetate [mitochondrion]

10. 2KG_SUC_mc
   succinate [cytosol] + 2-oxoglutarate [mitochondrion] <-> 2-oxoglutarate [cytosol] + succinate [mitochondrion]

11. MAL_SUC_mc
   succinate [cytosol] + (S)-malate [mitochondrion] <-> (S)-malate [cytosol] + succinate [mitochondrion]

12. GLT_MAL_pc
   (S)-malate [cytosol] + L-glutamate [plastid] <-> L-glutamate [cytosol] + (S)-malate [plastid]

13. GLN_GLU_mc
   L-glutamate [cytosol] + L-glutamine [mitochondrion] <-> L-glutamine [cytosol] + L-glutamate [mitochondrion]

14. GLN_GLU_pc
   L-glutamate [cytosol] + L-glutamine [plastid] <-> L-glutamine [cytosol] + L-glutamate [plastid]

15. L_ASPARTATE_GLU_mc
   L-glutamate [cytosol] + L-aspartate [mitochondrion] <-> L-aspartate [cytosol] + L-glutamate [mitochondrion]

16. PRO_GLU_mc
   L-glutamate [cytosol] + L-proline [mitochondrion] <-> L-glutamate [mitochondrion] + L-proline [cytosol]

17. PRO_mc
   L-proline [mitochondrion] <-> L-proline [cytosol]

18. PRO_pc
   L-Proline [plastid] <-> L-proline [cytosol]

19. L_ASPARTATE_pc
   L-ASPARTATE_p [plastid] <-> L-aspartate [cytosol]

20. L_ASPARTATE_xc
   L-ASPARTATE_x [peroxisome] <-> L-aspartate [cytosol]

21. GLT_xc
   L-Glutamate [peroxisome] <-> L-glutamate [cytosol]

22. OAA_MAL_pc
   (S)-malate [cytosol] + Oxaloacetate [plastid] <-> (S)-malate [plastid] + Oxaloacetate [cytosol]

23. OAA_ACONITATE_mc
   H+ [cytosol] + cis-aconitate [cytosol] + Oxaloacetate [mitochondrion] <-> H+ [mitochondrion] + cis-aconitate [mitochondrion] + Oxaloacetate [cytosol]

24. CIT_ACONITATE_mc
   cis-aconitate [cytosol] + citrate [mitochondrion] <-> cis-aconitate [mitochondrion] + citrate [cytosol]

25. ISOCITRATE_ACONITATE_mc
   cis-aconitate [cytosol] + D-threo-isocitrate [mitochondrion] <-> cis-aconitate [mitochondrion] + D-threo-isocitrate [cytosol]

26. MAL_ACONITATE_mc
   H+ [cytosol] + cis-aconitate [cytosol] + (S)-malate [mitochondrion] <-> H+ [mitochondrion] + (S)-malate [cytosol] + cis-aconitate [mitochondrion]

27. SUC_ACONITATE_mc
   H+ [cytosol] + cis-aconitate [cytosol] + succinate [mitochondrion] <-> H+ [mitochondrion] + succinate [cytosol] + cis-aconitate [mitochondrion]

28. OAA_SUC_mc
   succinate [cytosol] + Oxaloacetate [mitochondrion] <-> Oxaloacetate [cytosol] + succinate [mitochondrion]

29. OAA_CIT_mc
   H+ [cytosol] + citrate [cytosol] + Oxaloacetate [mitochondrion] <-> H+ [mitochondrion] + citrate [mitochondrion] + Oxaloacetate [cytosol]

30. CIT_ISOCITRATE_mc
   citrate [mitochondrion] + D-threo-isocitrate [cytosol] <-> citrate [cytosol] + D-threo-isocitrate [mitochondrion]

31. CIT_H_rev_vc
   citrate [cytosol] + 3 Pumped-PROTON_v [vacuole] -> 3 H+ [cytosol] + Citrate [vacuole]

32. CIT_H_vc
   3 Pumped-PROTON_v [vacuole] + Citrate [vacuole] -> 3 H+ [cytosol] + citrate [cytosol]

33. CIT_xc
   Citrate [peroxisome] <-> citrate [cytosol]

34. MAL_CIT_mc
   H+ [cytosol] + citrate [cytosol] + (S)-malate [mitochondrion] <-> H+ [mitochondrion] + (S)-malate [cytosol] + citrate [mitochondrion]

35. SUC_CIT_mc
   H+ [cytosol] + citrate [cytosol] + succinate [mitochondrion] <-> H+ [mitochondrion] + succinate [cytosol] + citrate [mitochondrion]

36. SUC_FUM_mc
   succinate [mitochondrion] + fumarate [cytosol] <-> succinate [cytosol] + fumarate [mitochondrion]

37. SUC_ISOCITRATE_mc
   H+ [cytosol] + D-threo-isocitrate [cytosol] + succinate [mitochondrion] <-> H+ [mitochondrion] + succinate [cytosol] + D-threo-isocitrate [mitochondrion]

38. SUC_Pi_mc
   phosphate [cytosol] + succinate [mitochondrion] <-> succinate [cytosol] + phosphate [mitochondrion]

39. SUC_SO4_mc
   succinate [mitochondrion] + sulfate [cytosol] <-> succinate [cytosol] + Sulfate [mitochondrion]

40. SUC_xc
   Succinate [peroxisome] <-> succinate [cytosol]

41. MAL_SO4_mc
   (S)-malate [mitochondrion] + sulfate [cytosol] <-> (S)-malate [cytosol] + Sulfate [mitochondrion]

42. MAL_H_rev_vc
   (S)-malate [cytosol] + 2 Pumped-PROTON_v [vacuole] -> 2 H+ [cytosol] + L-Malate [vacuole]

43. MAL_H_vc
   2 Pumped-PROTON_v [vacuole] + L-Malate [vacuole] -> 2 H+ [cytosol] + (S)-malate [cytosol]

44. MAL_ISOCITRATE_mc
   H+ [cytosol] + D-threo-isocitrate [cytosol] + (S)-malate [mitochondrion] <-> H+ [mitochondrion] + (S)-malate [cytosol] + D-threo-isocitrate [mitochondrion]

45. MAL_Pi_mc
   phosphate [cytosol] + (S)-malate [mitochondrion] <-> (S)-malate [cytosol] + phosphate [mitochondrion]

46. MAL_xc
   L-Malate [peroxisome] <-> (S)-malate [cytosol]

47. OAA_MAL_mc
   (S)-malate [cytosol] + Oxaloacetate [mitochondrion] <-> (S)-malate [mitochondrion] + Oxaloacetate [cytosol]

48. OAA_ISOCITRATE_mc
   H+ [cytosol] + D-threo-isocitrate [cytosol] + Oxaloacetate [mitochondrion] <-> H+ [mitochondrion] + D-threo-isocitrate [mitochondrion] + Oxaloacetate [cytosol]

49. OAA_Pi_mc
   phosphate [cytosol] + Oxaloacetate [mitochondrion] <-> Oxaloacetate [cytosol] + phosphate [mitochondrion]

50. OAA_SO4_mc
   Oxaloacetate [mitochondrion] + sulfate [cytosol] <-> Oxaloacetate [cytosol] + Sulfate [mitochondrion]

51. OAA_xc
   Oxaloacetate [peroxisome] <-> Oxaloacetate [cytosol]

52. THREO_DS_ISO_CITRATE_xc
   THREO-DS-ISO-CITRATE_x [peroxisome] <-> D-threo-isocitrate [cytosol]

53. 2KETOBUTYRYL-TRANS (2KETOBUTYRYL_TRANS_mc)
   acetoacetate [cytosol] <-> 3-KETOBUTYRATE_m [mitochondrion]

54. 2OXOBUT-TRANS (2OXOBUT_TRANS_pc)
   2-oxobutanoate [plastid] <-> 2-oxobutanoate [cytosol]

55. 2OXOBUT-TRANS (2OXOBUT_TRANS_mc)
   2-oxobutanoate [cytosol] <-> 2-OXOBUTANOATE_m [mitochondrion]

56. 3_HYDROXY_PROPIONATE_mc
   3-HYDROXY-PROPIONATE_m [mitochondrion] <-> 3-HYDROXY-PROPIONATE_c [cytosol]

57. 4_AMINO_BUTYRATE_mc
   4-AMINO-BUTYRATE_m [mitochondrion] <-> 4-AMINO-BUTYRATE_c [cytosol]

58. 5_METHYL_THF_pc
   5-METHYL-THF_p [plastid] <-> 5-METHYL-THF_c [cytosol]

59. ACETALD_mc
   Acetaldehyde [mitochondrion] <-> Acetaldehyde [cytosol]

60. ACET_mc
   acetate [mitochondrion] <-> Acetate [cytosol]

61. ACET_pc
   Acetate [plastid] <-> Acetate [cytosol]

62. ACET_xc
   Acetate [peroxisome] <-> Acetate [cytosol]

63. ACRYLYL_COA_xc
   acryloyl-CoA [peroxisome] <-> acryloyl-CoA [cytosol]

64. ACRYLYL_COA_mc
   acryloyl-CoA [cytosol] <-> acryloyl-CoA [mitochondrion]

65. ADP_pc
   ADP [plastid] <-> ADP [cytosol]

66. AMINO_OH_HYDROXYMETHYL_DIHYDROPTERIDINE_mc
   AMINO-OH-HYDROXYMETHYL-DIHYDROPTERIDINE_m [mitochondrion] <-> AMINO-OH-HYDROXYMETHYL-DIHYDROPTERIDINE_c [cytosol]

67. AMMONIA_vc
   ammonia [cytosol] <-> NH3 [vacuole]

68. AMP_ATP_xc
   ATP [cytosol] + AMP [peroxisome] <-> AMP [cytosol] + ATP [peroxisome]

69. AMP_pc
   AMP [plastid] <-> AMP [cytosol]

70. ARACHIDIC (ARACHIDIC_ACID_xc)
   H2O [cytosol] + ATP [cytosol] + arachidate [cytosol] -> H+ [cytosol] + phosphate [cytosol] + ADP [cytosol] + arachidate [peroxisome]

71. ARG_mc
   L-arginine [mitochondrion] <-> L-arginine [cytosol]

72. ARG_CITRULLINE_mc
   L-arginine [mitochondrion] + L-citrulline [cytosol] <-> L-arginine [cytosol] + L-citrulline [mitochondrion]

73. ARG_HIS_mc
   L-arginine [mitochondrion] + L-histidine [cytosol] <-> L-arginine [cytosol] + L-Histidine [mitochondrion]

74. ARG_LYS_mc
   L-lysine [cytosol] + L-arginine [mitochondrion] <-> L-arginine [cytosol] + L-Lysine [mitochondrion]

75. ARG_ORNITHINE_mc
   L-arginine [mitochondrion] + L-ornithine [cytosol] <-> L-arginine [cytosol] + L-ornithine [mitochondrion]

76. HIS_ORNITHINE_mc
   L-Histidine [mitochondrion] + L-ornithine [cytosol] <-> L-ornithine [mitochondrion] + L-histidine [cytosol]

77. HIS_CITRULLINE_mc
   L-citrulline [cytosol] + L-Histidine [mitochondrion] <-> L-citrulline [mitochondrion] + L-histidine [cytosol]

78. HIS_pc
   L-Histidine [plastid] <-> L-histidine [cytosol]

79. LYS_HIS_mc
   L-histidine [cytosol] + L-Lysine [mitochondrion] <-> L-lysine [cytosol] + L-Histidine [mitochondrion]

80. LYS_CITRULLINE_mc
   L-citrulline [cytosol] + L-Lysine [mitochondrion] <-> L-lysine [cytosol] + L-citrulline [mitochondrion]

81. LYS_ORNITHINE_mc
   L-Lysine [mitochondrion] + L-ornithine [cytosol] <-> L-lysine [cytosol] + L-ornithine [mitochondrion]

82. LYS_pc
   L-Lysine [plastid] <-> L-lysine [cytosol]

83. ORNITHINE_CITRULLINE_mc
   L-ornithine [mitochondrion] + L-citrulline [cytosol] <-> L-citrulline [mitochondrion] + L-ornithine [cytosol]

84. ORNITHINE_CITRULLINE_pc
   L-ornithine [plastid] + L-citrulline [cytosol] <-> L-ornithine [cytosol] + L-citrulline [plastid]

85. L_CITRULLINE_pc
   L-citrulline [plastid] <-> L-citrulline [cytosol]

86. ASCORBATE_CPD_330_mc
   L-ascorbate [mitochondrion] + L-galactono-1,4-lactone [cytosol] <-> L-ascorbate [cytosol] + L-galactono-1,4-lactone [mitochondrion]

87. ATP_ADP_Pi_pc
   phosphate [cytosol] + ADP [cytosol] + ATP [plastid] <-> phosphate [plastid] + ATP [cytosol] + ADP [plastid]

88. ATP_ADP_mc
   ADP [cytosol] + ATP [mitochondrion] <-> ATP [cytosol] + ADP [mitochondrion]

89. ATP_ADP_xc
   ADP [cytosol] + ATP [peroxisome] <-> ATP [cytosol] + ADP [peroxisome]

90. ATP_AMP_mc
   AMP [cytosol] + ATP [mitochondrion] <-> ATP [cytosol] + AMP [mitochondrion]

91. ATP_pc
   ATP [plastid] <-> ATP [cytosol]

92. Alpha-Linolenate (Alpha_Linolenate_pc)
   Alpha-linolenate [plastid] <-> Alpha-linolenate [cytosol]

93. LINOLENIC (LINOLENIC_ACID_xc)
   H2O [cytosol] + ATP [cytosol] + Alpha-linolenate [cytosol] -> H+ [cytosol] + phosphate [cytosol] + ADP [cytosol] + Alpha-linolenate [peroxisome]

94. CO2_mc
   CO2 [mitochondrion] <-> CO2 [cytosol]

95. CO2_pc
   CARBON-DIOXIDE_p [plastid] <-> CO2 [cytosol]

96. CO2_xc
   CARBON-DIOXIDE_x [peroxisome] <-> CO2 [cytosol]

97. CPD_4211_xc
   CPD-4211_x [peroxisome] <-> CPD-4211_c [cytosol]

98. CPD_499_xc
   CPD-499_x [peroxisome] <-> CPD-499_c [cytosol]

99. CYS_mc
   L-Cysteine [mitochondrion] <-> L-cysteine [cytosol]

100. CYS_pc
   L-Cysteine [plastid] <-> L-cysteine [cytosol]

101. DELTA3_ISOPENTENYL_PP_pc
   DELTA3-ISOPENTENYL-PP_p [plastid] <-> DELTA3-ISOPENTENYL-PP_c [cytosol]

102. DELTA3_ISOPENTENYL_PP_xc
   DELTA3-ISOPENTENYL-PP_x [peroxisome] <-> DELTA3-ISOPENTENYL-PP_c [cytosol]

103. DHAP_Pi_pc
   phosphate [cytosol] + dihydroxyacetone phosphate [plastid] <-> dihydroxyacetone phosphate [cytosol] + phosphate [plastid]

104. DHAP_3PGA_pc
   3-phospho-D-glycerate [cytosol] + dihydroxyacetone phosphate [plastid] <-> dihydroxyacetone phosphate [cytosol] + 3-phospho-D-glycerate [plastid]

105. 3PGA_Pi_pc
   phosphate [cytosol] + 3-phospho-D-glycerate [plastid] <-> phosphate [plastid] + 3-phospho-D-glycerate [cytosol]

106. GAP_3PGA_pc
   D-glyceraldehyde 3-phosphate [plastid] + 3-phospho-D-glycerate [cytosol] <-> D-glyceraldehyde 3-phosphate [cytosol] + 3-phospho-D-glycerate [plastid]

107. GAP_Pi_pc
   D-glyceraldehyde 3-phosphate [plastid] + phosphate [cytosol] <-> phosphate [plastid] + D-glyceraldehyde 3-phosphate [cytosol]

108. DI_H_OROTATE_pc
   DI-H-OROTATE_p [plastid] <-> DI-H-OROTATE_c [cytosol]

109. DUMP_mc
   dUMP [mitochondrion] <-> dUMP [cytosol]

110. Dodecanoate (Dodecanoate_pc)
   ddca [plastid] <-> laurate [cytosol]

111. DODECANOATE (DODECANOATE_xc)
   H2O [cytosol] + ATP [cytosol] + laurate [cytosol] -> H+ [cytosol] + phosphate [cytosol] + ADP [cytosol] + ddca [peroxisome]

112. FORMATE_mc
   Formate [mitochondrion] <-> Formate [cytosol]

113. FORMATE_pc
   Formate [plastid] <-> Formate [cytosol]

114. FUM_pc
   Fumarate [plastid] <-> fumarate [cytosol]

115. FUM_H_rev_vc
   fumarate [cytosol] + 2 Pumped-PROTON_v [vacuole] -> 2 H+ [cytosol] + Fumarate [vacuole]

116. FUM_H_vc
   2 Pumped-PROTON_v [vacuole] + Fumarate [vacuole] -> 2 H+ [cytosol] + fumarate [cytosol]

117. G6P_Pi_pc
   phosphate [cytosol] + beta;-D-glucose 6-phosphate [plastid] <-> phosphate [plastid] + beta;-D-glucose 6-phosphate [cytosol]

118. GLC_pc
   beta-D-Glucose [plastid] -> beta;-D-glucose [cytosol]

119. GLC_H_rev_vc
   beta;-D-glucose [cytosol] + Pumped-PROTON_v [vacuole] -> H+ [cytosol] + beta-D-Glucose [vacuole]

120. GLC_vc
   beta-D-Glucose [vacuole] -> beta;-D-glucose [cytosol]

121. GLUTACONYL_COA_CO_A_mc
   CoA [cytosol] + GLUTACONYL-COA_m [mitochondrion] <-> CoA [mitochondrion] + GLUTACONYL-COA_c [cytosol]

122. GLUTACONYL_COA_CO_A_xc
   CoA [cytosol] + GLUTACONYL-COA_x [peroxisome] <-> CoA [peroxisome] + GLUTACONYL-COA_c [cytosol]

123. GLUTATHIONE_pc
   glutathione [plastid] <-> GSH [cytosol]

124. GLYCERATE_pc
   Glycerate [plastid] <-> Glycerate [cytosol]

125. Glycerate_xc
   Glycerate [peroxisome] <-> Glycerate [cytosol]

126. GLYOX_pc
   Glyoxalate [plastid] <-> Glyoxalate [cytosol]

127. GLYOX_xc
   Glyoxalate [peroxisome] <-> Glyoxalate [cytosol]

128. GLY_mc
   Glycine [mitochondrion] <-> Glycine [cytosol]

129. GLY_pc
   Glycine [plastid] <-> Glycine [cytosol]

130. GLY_xc
   Glycine [peroxisome] <-> Glycine [cytosol]

131. Glycolate_pc
   Glycolate [plastid] <-> Glycolate [cytosol]

132. Glycolate_xc
   Glycolate [peroxisome] <-> Glycolate [cytosol]

133. H(ATP)_rev_vc
   H+ [cytosol] + H2O [cytosol] + ATP [cytosol] -> phosphate [cytosol] + ADP [cytosol] + 2 Pumped-PROTON_v [vacuole]

134. CA2_rev_vc
   CA+2_c [cytosol] + 3 Pumped-PROTON_v [vacuole] -> 3 H+ [cytosol] + CA+2_v [vacuole]

135. FRU_H_rev_vc
   Pumped-PROTON_v [vacuole] + D-Fructose [cytosol] -> H+ [cytosol] + D-Fructose [vacuole]

136. FRU_vc
   D-Fructose [vacuole] -> D-Fructose [cytosol]

137. INOSITOL_H_vc
   Pumped-PROTON_v [vacuole] + MYO-INOSITOL_v [vacuole] -> H+ [cytosol] + myo-inositol [cytosol]

138. K_rev_vc
   Pumped-PROTON_v [vacuole] + K+_c [cytosol] -> H+ [cytosol] + K+_v [vacuole]

139. MG2_rev_vc
   2 Pumped-PROTON_v [vacuole] + MG+2_c [cytosol] -> 2 H+ [cytosol] + MG+2_v [vacuole]

140. NITRATE_H_rev_vc
   Pumped-PROTON_v [vacuole] + 2 nitrate [cytosol] -> H+ [cytosol] + 2 Nitrate [vacuole]

141. NITRATE_vc
   Nitrate [vacuole] -> nitrate [cytosol]

142. SUCROSE_H_vc
   Pumped-PROTON_v [vacuole] + sucrose [vacuole] -> H+ [cytosol] + sucrose [cytosol]

143. SUCROSE_rev_vc
   sucrose [cytosol] -> sucrose [vacuole]

144. H(PPi)_rev_vc
   H2O [cytosol] + diphosphate [cytosol] -> 2 phosphate [cytosol] + Pumped-PROTON_v [vacuole]

145. H2O_mc
   H2O [mitochondrion] <-> H2O [cytosol]

146. H2O_pc
   H2O [plastid] <-> H2O [cytosol]

147. H2O_vc
   H2O [vacuole] <-> H2O [cytosol]

148. H2O_xc
   H2O [peroxisome] <-> H2O [cytosol]

149. HOMO_CYS_pc
   HOMO-CYS_p [plastid] <-> HOMO-CYS_c [cytosol]

150. HS_mc
   H2S [mitochondrion] <-> hydrogen sulfide [cytosol]

151. HS_pc
   hydrogen sulfide [plastid] <-> hydrogen sulfide [cytosol]

152. HYDROXYPHNYL-TRANS (HYDROXYPHNYL_TRANS_pc)
   4-hydroxyphenylpyruvate [plastid] <-> 4-hydroxyphenylpyruvate [cytosol]

153. ILE_mc
   L-Isoleucine [mitochondrion] <-> L-Isoleucine [cytosol]

154. ILE_pc
   L-Isoleucine [plastid] <-> L-Isoleucine [cytosol]

155. INDOLE_ACETATE_AUXIN_pc
   Indoleacetate [plastid] <-> indole-3-acetate [cytosol]

156. L_GAMMA_GLUTAMYLCYSTEINE_pc
   L-GAMMA-GLUTAMYLCYSTEINE_p [plastid] <-> L-GAMMA-GLUTAMYLCYSTEINE_c [cytosol]

157. LEU_mc
   L-Leucine [mitochondrion] <-> L-Leucine [cytosol]

158. LEU_pc
   L-Leucine [plastid] <-> L-Leucine [cytosol]

159. Linoleate (Linoleate_pc)
   Linoleate [plastid] <-> Linoleate [cytosol]

160. LINOLEIC (LINOLEIC_ACID_xc)
   H2O [cytosol] + Linoleate [cytosol] + ATP [cytosol] -> H+ [cytosol] + phosphate [cytosol] + ADP [cytosol] + Linoleate [peroxisome]

161. MALTOSE_pc
   Maltose [plastid] <-> maltose [cytosol]

162. METHYLENE_THF_mc
   METHYLENE-THF_m [mitochondrion] <-> METHYLENE-THF_c [cytosol]

163. METHYLENE_THF_pc
   METHYLENE-THF_p [plastid] <-> METHYLENE-THF_c [cytosol]

164. MET_pc
   L-Methionine [plastid] <-> L-Methionine [cytosol]

165. MTOB_pc
   CPD-479_p [plastid] <-> CPD-479_c [cytosol]

166. Myristate (Myristate_pc)
   CPD-7836_p [plastid] <-> myristate [cytosol]

167. CPD-7836 (CPD_7836_xc)
   H2O [cytosol] + ATP [cytosol] + myristate [cytosol] -> H+ [cytosol] + phosphate [cytosol] + ADP [cytosol] + CPD-7836_x [peroxisome]

168. NH3_mc
   NH3 [mitochondrion] <-> ammonia [cytosol]

169. NH3_pc
   NH3 [plastid] <-> ammonia [cytosol]

170. NH3_xc
   NH3 [peroxisome] <-> ammonia [cytosol]

171. NICOTINATE_NUCLEOTIDE_pc
   Nicotinate ribonucleotide [plastid] <-> Nicotinate ribonucleotide [cytosol]

172. NITRITE_pc
   Nitrite [plastid] <-> Nitrite [cytosol]

173. O2_mc
   OXYGEN-MOLECULE_m [mitochondrion] <-> oxygen [cytosol]

174. O2_pc
   oxygen [plastid] <-> oxygen [cytosol]

175. O2_xc
   oxygen [peroxisome] <-> oxygen [cytosol]

176. OROTATE_pc
   Orotate [plastid] <-> Orotate [cytosol]

177. Oleate (Oleate_pc)
   OLEATE-CPD_p [plastid] <-> oleate [cytosol]

178. OLEATE_CPD (OLEATE_CPD_xc)
   H2O [cytosol] + ATP [cytosol] + oleate [cytosol] -> H+ [cytosol] + phosphate [cytosol] + ADP [cytosol] + OLEATE-CPD_x [peroxisome]

179. P_AMINO_BENZOATE_mc
   P-AMINO-BENZOATE_m [mitochondrion] <-> P-AMINO-BENZOATE_c [cytosol]

180. P_AMINO_BENZOATE_pc
   P-AMINO-BENZOATE_p [plastid] <-> P-AMINO-BENZOATE_c [cytosol]

181. PALMITATE_pc
   Palmitate [plastid] <-> palmitate [cytosol]

182. PALMITATE_rev_xc
   2 H2O [cytosol] + 2 ATP [cytosol] + palmitate [cytosol] -> 2 H+ [cytosol] + 2 phosphate [cytosol] + 2 ADP [cytosol] + Palmitate [peroxisome]

183. PALMITATE_xc
   2 H2O [cytosol] + 2 ATP [cytosol] + Palmitate [peroxisome] -> 2 H+ [cytosol] + 2 phosphate [cytosol] + 2 ADP [cytosol] + palmitate [cytosol]

184. PAPS_pc
   3-phosphoadenylylsulfate [plastid] <-> 3-phosphoadenylylsulfate [cytosol]

185. PEP_Pi_pc
   phosphate [cytosol] + phosphoenolpyruvate [plastid] <-> phosphate [plastid] + phosphoenolpyruvate [cytosol]

186. PHE_pc
   L-Phenylalanine [plastid] <-> L-Phenylalanine [cytosol]

187. PROPIONYL_COA_mc
   propanoyl-CoA [mitochondrion] <-> propanoyl-CoA [cytosol]

188. PROPIONYL_COA_xc
   propanoyl-CoA [cytosol] <-> propanoyl-CoA [peroxisome]

189. PROTON_mc
   H+ [cytosol] <-> H+ [mitochondrion]

190. PROTON_pc
   H+ [cytosol] <-> H+ [plastid]

191. PROTON_vc
   H+ [cytosol] <-> H+ [vacuole]

192. PROTON_xc
   H+ [cytosol] <-> H+ [peroxisome]

193. PROTOPORPHYRINOGEN_mc
   ProtoporphyrinogenIX [mitochondrion] <-> ProtoporphyrinogenIX [cytosol]

194. PYRUVATE_H_mc
   H+ [mitochondrion] + pyruvate [mitochondrion] <-> pyruvate [cytosol] + Pumped-PROTON_m [mitochondrion]

195. PYRUVATE_pc
   Pyruvate [plastid] <-> pyruvate [cytosol]

196. Pi_H_mc
   H+ [mitochondrion] + phosphate [mitochondrion] <-> Pumped-PROTON_m [mitochondrion] + phosphate [cytosol]

197. Pi_H_pc
   H+ [plastid] + phosphate [plastid] <-> H+ [cytosol] + phosphate [cytosol]

198. Pi_vc
   Phosphate [vacuole] <-> phosphate [cytosol]

199. Pi_xc
   Phosphate [peroxisome] <-> phosphate [cytosol]

200. S_ALLANTOIN_xc
   S-ALLANTOIN_x [peroxisome] <-> S-ALLANTOIN_c [cytosol]

201. SAM_SHAC_pc
   S-adenosyl-L-homocysteine [cytosol] + S-adenosyl-L-methionine [plastid] <-> S-adenosyl-L-methionine [cytosol] + S-adenosyl-L-homocysteine [plastid]

202. SER_mc
   L-Serine [mitochondrion] <-> L-Serine [cytosol]

203. SER_pc
   L-Serine [plastid] <-> L-Serine [cytosol]

204. SER_xc
   L-Serine [peroxisome] <-> L-Serine [cytosol]

205. SO3_xc
   Sulfite [peroxisome] <-> Sulfite [cytosol]

206. SO4_pc
   Sulfate [plastid] <-> sulfate [cytosol]

207. SO4_xc
   Sulfate [peroxisome] <-> sulfate [cytosol]

208. SULFATE_vc
   Sulfate [vacuole] <-> sulfate [cytosol]

209. Stearate (Stearate_pc)
   stearate [plastid] <-> stearate [cytosol]

210. STEARIC (STEARIC_ACID_xc)
   H2O [cytosol] + ATP [cytosol] + stearate [cytosol] -> H+ [cytosol] + phosphate [cytosol] + ADP [cytosol] + stearate [peroxisome]

211. THF_mc
   Tetrahydrofolate [mitochondrion] <-> Tetrahydrofolate [cytosol]

212. THF_pc
   Tetrahydrofolate [plastid] <-> Tetrahydrofolate [cytosol]

213. THR_pc
   L-Threonine [plastid] <-> L-Threonine [cytosol]

214. TMP_mc
   dTMP [mitochondrion] <-> dTMP [cytosol]

215. TRP_pc
   L-Tryptophan [plastid] <-> L-Tryptophan [cytosol]

216. TYR_pc
   L-Tyrosine [plastid] <-> L-Tyrosine [cytosol]

217. UBIQUINONE_UBIQUINOL_mc
   an ubiquinone [mitochondrion] + an ubiquinol [cytosol] <-> an ubiquinol [mitochondrion] + an ubiquinone [cytosol]

218. URATE_xc
   Urate [peroxisome] <-> Urate [cytosol]

219. UREA_mc
   Urea [mitochondrion] <-> urea [cytosol]

220. UREA_vc
   urea [cytosol] <-> Urea [vacuole]

221. UTP_pc
   UTP [plastid] <-> UTP [cytosol]

222. VAL_mc
   L-Valine [mitochondrion] <-> L-Valine [cytosol]

223. VAL_pc
   L-Valine [plastid] <-> L-Valine [cytosol]

224. X5P_Pi_pc
   D-xylulose 5-phosphate [plastid] + phosphate [cytosol] <-> phosphate [plastid] + D-xylulose 5-phosphate [cytosol]

225. Mg2_p
   Mg+2_p [plastid] <-> Mg+2_c [cytosol]